One subsystem of GCF_020709245.1 (pascalaldo/bigg_models_data), a genome-scale metabolic model of an organism or community that the file does not name: 7 reactions and 6 genes.
The model file names no subsystems; reactions are grouped by the subsystem or pathway that their identifiers have in BiGG, VMH, KEGG or MetaCyc, so a group may be only a fragment of its pathway.

reaction | equation | compartment | EC | gene rule | PMID
Fumarase | Fumarate + H2O <=> L-Malate | cytosol | 4.2.1.2 | CLOINNGCF_020709245_19325 | -
Malate dehydrogenase | L-Malate + Nicotinamide adenine dinucleotide <=> H+ + Nicotinamide adenine dinucleotide - reduced + Oxaloacetate | cytosol | 1.1.1.299, 1.1.1.37 | CLOINNGCF_020709245_08235 | -
Citrate synthase | Acetyl-CoA + H2O + Oxaloacetate => Citrate + Coenzyme A + H+ | cytosol | 2.3.3.1, 2.3.3.16, 2.3.3.3 | CLOINNGCF_020709245_09120 or CLOINNGCF_020709245_10910 | -
Aconitate hydratase | Citrate <=> Isocitrate | cytosol | 4.2.1.3 | CLOINNGCF_020709245_09125 | -
Aconitase (half-reaction B, Isocitrate hydro-lyase) | Cis-Aconitate + H2O <=> Isocitrate | cytosol | 4.2.1.3 | CLOINNGCF_020709245_09125 | -
Isocitrate dehydrogenase (NADP) | Isocitrate + Nicotinamide adenine dinucleotide phosphate <=> 2-Oxoglutarate + CO2 + Nicotinamide adenine dinucleotide phosphate - reduced | cytosol | 1.1.1.42 | CLOINNGCF_020709245_09115 | -
Aconitase (half-reaction A, Citrate hydro-lyase) | Citrate <=> Cis-Aconitate + H2O | cytosol | 4.2.1.3 | CLOINNGCF_020709245_09125 | -

Subsystem: Citric Acid Cycle